AGORA 1.03 Bacteroides sp. D2: Pyruvate metabolism
Organism: Bacteroides sp. D2
14 reactions and 17 genes.

1. alcohol dehydrogenase (glycerol), EC 1.1.1.21, 1.1.1.72
   D-Glyceraldehyde + proton + Nicotinamide adenine dinucleotide - reduced ⇌ Glycerol + Nicotinamide adenine dinucleotide  (cytosol)
   Genes: 556259.3.peg.1095 or 556259.3.peg.2663 or 556259.3.peg.4777

2. alcohol dehydrogenase (butanol), EC 1.1.1, 1.1.1.-
   butanol + Nicotinamide adenine dinucleotide ⇌ Butanal + proton + Nicotinamide adenine dinucleotide - reduced  (cytosol)
   Genes: 556259.3.peg.3375

3. D-Lactate dehydrogenase irreversible
   2 Ferricytochrome c + (R)-lactate → 2 Ferrocytochrome C + 2 proton + pyruvate  (cytosol)
   Genes: 556259.3.peg.3321

4. D-Lactate Dehydrogenase, EC 1.1.1.28
   (R)-lactate + Nicotinamide adenine dinucleotide ⇌ proton + Nicotinamide adenine dinucleotide - reduced + pyruvate  (cytosol)
   Genes: 556259.3.peg.3321

5. pyruvate formate lyase, EC 2.3.1.54
   Coenzyme A + pyruvate → Acetyl-CoA + Formate  (cytosol)
   Genes: 556259.3.peg.74 or (556259.3.peg.796 and 556259.3.peg.797)

6. Acetyl-CoA:carbon-dioxide ligase (ADP-forming)
   Acetyl-CoA + Carboxybiotin-carboxyl-carrier protein → Holocarboxylase (biotin covalent bound to Lys residue of apoC) + Malonyl-CoA  (cytosol)
   Genes: 556259.3.peg.3469 or 556259.3.peg.3658

7. Pyruvate-flavodoxin oxidoreductase (EC 1.2.7.-)
   Acetyl-CoA + carbon dioxide + Reduced ferredoxin ⇌ Coenzyme A + Oxidized ferredoxin + proton + pyruvate  (cytosol)
   Genes: 556259.3.peg.3167

8. pyruvate oxidase
   Water + pyruvate + Ubiquinone-8 → acetate + carbon dioxide + Ubiquinol-8  (cytosol)
   Genes: 556259.3.peg.3098

9. acetate kinase, EC 2.7.2.1, 2.7.2.15
   acetate + ATP ⇌ Acetyl phosphate + ADP  (cytosol)
   Genes: 556259.3.peg.2594

10. phosphotransacetylase, EC 2.3.1.8
   Acetyl-CoA + hydrogenphosphate ⇌ Acetyl phosphate + Coenzyme A  (cytosol)
   Genes: 556259.3.peg.2595

11. D-lactate dehydrogenase
   (R)-lactate + Ubiquinone-8 → pyruvate + Ubiquinol-8  (cytosol)
   Genes: 556259.3.peg.3321

12. Malic Enzyme (NADP), EC 1.1.1.40
   (S)-malate(2-) + Nicotinamide adenine dinucleotide phosphate → carbon dioxide + Nicotinamide adenine dinucleotide phosphate - reduced + pyruvate  (cytosol)
   Genes: 556259.3.peg.3723

13. Methylglyoxal Synthase, EC 4.2.3.3
   Dihydroxyacetone phosphate → methylglyoxal + hydrogenphosphate  (cytosol)
   Genes: 556259.3.peg.3905

14. Lactoylglutathione Lyase, EC 4.4.1.5
   Reduced glutathione + methylglyoxal → (R)-S-lactoylglutathionate(1-)  (cytosol)
   Genes: 556259.3.peg.3316